# Nitrogen cycle - Methanosphaerula palustris
KEGG pathway mpl01310
Organism: Methanosphaerula palustris (Prokaryotes > Archaea > Methanobacteriota > Methanosphaerula)
The steps and any description are KEGG's general ones. This genome's genes are matched to them by orthology.
Class: Pathway map

This map is essentially the same as map00910 Nitrogen metabolism, but an emphasis here is how chemical compounds are transformed as a biogeochemical cycle and how different microorganisms are involved in specific transformation processes represented by KEGG module M numbers. They include: nitrogen fixation of converting atmospheric nitrogen to ammonia by diazotrophs, such as Rhizobium and Klebsiella, nitrification or oxidation of ammonia to nitrite and nitrate by denitrifying bacteria, such as Nitrosospira, denitrification or reduction of nitrate ultimately to molecular nitrogen by denitrifying bacteria, such as Pseudomonas, dissimilatory nitrate reduction from nitrate to ammonia by many bacteria including Enterobacteria, and annamox or anaerobic ammonium oxidation for conversion of nitrite and ammonium ion directly to molecular nitrogen by certain Planctomycetota. In the nitrogen cycle, eukaryotes are involved only in the energy-consuming assimilatory nitrate reduction. More details of organism groups responsible for each transformation step can be viewed from Taxonomy mapping.

Reactions
Nitrogen => Ammonia. 16 ATP + Nitrogen + 8 Reduced ferredoxin + 8 H+ + 16 H2O <=> 16 Orthophosphate + 16 ADP + 8 Oxidized ferredoxin + 2 Ammonia + Hydrogen (R05185, EC 1.18.6.1). Catalysed by nitrogenase molybdenum-iron protein alpha chain: Mpal_0093, Mpal_0558; nitrogenase iron protein NifH: Mpal_0237, Mpal_0561; nitrogenase molybdenum-iron protein beta chain: Mpal_0094, Mpal_0557.

Modules complete in this genome
Nitrogen fixation, nitrogen => ammonia (M00175)
